A KEGG organism pathway
Organism: Pantoea ananatis LMG 5342 (Prokaryotes > Bacteria > Enterobacteria > Pantoea)
The steps and any description are KEGG's general ones. This genome's genes are matched to them by orthology.

Reaction sequence 1
(1) UDP-glucose => UDP-glucuronate. UDP-glucose + H2O + 2 NAD+ <=> UDP-glucuronate + 2 NADH + 2 H+ (R00286, EC 1.1.1.22). Catalysed by UDPglucose 6-dehydrogenase: udg (PANA5342_2077).
(2) UDP-glucuronate <=> UDP-D-galacturonate (R01385, EC 5.1.3.6). Catalysed by UDP-glucuronate 4-epimerase: rfbB (PANA5342_2078).

Reaction sequence 2 (genes listed for only part of it)
(1) Ascorbate => L-Ascorbate 6-phosphate. Protein N(pi)-phospho-L-histidine + Ascorbate <=> Protein histidine + L-Ascorbate 6-phosphate (R07671, EC 2.7.1.194). Catalysed by ascorbate PTS system EIIA or EIIAB component: PANA5342_0848, ptxA3 (PANA5342_2330); ascorbate PTS system EIIB component: PANA5342_0847, ptxB3 (PANA5342_2334); ascorbate PTS system EIIC component: sgaT (PANA5342_0846), ptxC3 (PANA5342_2333).
(2) L-Ascorbate 6-phosphate => 3-Dehydro-L-gulonate 6-phosphate. Reaction R07677. No gene is listed for this step.
(3) 3-Dehydro-L-gulonate 6-phosphate => L-Xylulose 5-phosphate. 3-Dehydro-L-gulonate 6-phosphate + H+ <=> L-Xylulose 5-phosphate + CO2 (R07125, EC 4.1.1.85). Catalysed by 3-dehydro-L-gulonate-6-phosphate decarboxylase: ulaD (PANA5342_4054).
(4) L-Xylulose 5-phosphate => L-Ribulose 5-phosphate. L-Ribulose 5-phosphate <=> L-Xylulose 5-phosphate (R03244, EC 5.1.3.22). Catalysed by L-ribulose-5-phosphate 3-epimerase: ulaE (PANA5342_4055).
(5) L-Ribulose 5-phosphate <=> D-Xylulose 5-phosphate (R05850, EC 5.1.3.4). Catalysed by L-ribulose-5-phosphate 4-epimerase: araD (PANA5342_2128), ulaF (PANA5342_4056).

Further reactions
- L-Gulonate <=> L-Gulono-1,4-lactone. L-Gulono-1,4-lactone + H2O <=> L-Gulonate (R02933, EC 3.1.1.17). Catalysed by gluconolactonase: PANA5342_1092, gnl (PANA5342_4048).
- D-Glucuronolactone <=> D-Glucarate. D-Glucuronolactone + NAD+ + 2 H2O <=> D-Glucarate + NADH + H+ (R02957, EC 1.2.1.3). Catalysed by aldehyde dehydrogenase (NAD+): aldH (PANA5342_1676), aldA3 (PANA5342_2244).
- D-Glucarate <=> 5-Dehydro-4-deoxy-D-glucarate. D-Glucarate <=> 5-Dehydro-4-deoxy-D-glucarate + H2O (R02752, EC 4.2.1.40). Catalysed by glucarate dehydratase: gudD (PANA5342_0949).
- 2,5-Dioxopentanoate <=> 2-Oxoglutarate. 2,5-Dioxopentanoate + NADP+ + H2O <=> 2-Oxoglutarate + NADPH + H+ (R00264, EC 1.2.1.3). Catalysed by aldehyde dehydrogenase (NAD+): aldH, aldA3.
- 5-Dehydro-4-deoxy-D-glucarate <=> 2-Hydroxy-3-oxopropanoate + Pyruvate. 5-Dehydro-4-deoxy-D-glucarate <=> Pyruvate + 2-Hydroxy-3-oxopropanoate (R02754, EC 4.1.2.20). Catalysed by 2-dehydro-3-deoxyglucarate aldolase: garL (PANA5342_0950).
- 2-Hydroxy-3-oxopropanoate + Pyruvate <=> 2-Dehydro-3-deoxy-D-glucarate (R03277, EC 4.1.2.20). Catalysed by 2-dehydro-3-deoxyglucarate aldolase: garL.
- D-Glucarate <=> 2-Dehydro-3-deoxy-D-glucarate. D-Glucarate <=> 2-Dehydro-3-deoxy-D-glucarate + H2O (R08056, EC 4.2.1.40). Catalysed by glucarate dehydratase: gudD.
- L-Galactonate => D-Tagaturonate. L-Galactonate + NAD+ <=> D-Tagaturonate + NADH + H+ (R12146, EC 1.1.1.414). Catalysed by L-galactonate 5-dehydrogenase: yjjN (PANA5342_0239).
- 3-Dehydro-L-gulonate <=> (4R,5S)-4,5,6-Trihydroxy-2,3-dioxohexanoate. 3-Dehydro-L-gulonate + NAD+ <=> (4R,5S)-4,5,6-Trihydroxy-2,3-dioxohexanoate + NADH + H+ (R02637, EC 1.1.1.130). Catalysed by 3-dehydro-L-gulonate 2-dehydrogenase: dlgD (PANA5342_4050).
- 3-Dehydro-L-gulonate <=> (4R,5S)-4,5,6-Trihydroxy-2,3-dioxohexanoate. 3-Dehydro-L-gulonate + NADP+ <=> (4R,5S)-4,5,6-Trihydroxy-2,3-dioxohexanoate + NADPH + H+ (R02639, EC 1.1.1.130). Catalysed by 3-dehydro-L-gulonate 2-dehydrogenase: dlgD.
- D-Galactarate <=> 5-Dehydro-4-deoxy-D-glucarate. D-Galactarate <=> 5-Dehydro-4-deoxy-D-glucarate + H2O (R05608, EC 4.2.1.42). Catalysed by galactarate dehydratase: garD (PANA5342_0946); L-talarate/galactarate dehydratase: mdlA1 (PANA5342_3023).
- 3-Dehydro-L-gulonate => 3-Dehydro-L-gulonate 6-phosphate. 3-Dehydro-L-gulonate + ATP <=> 3-Dehydro-L-gulonate 6-phosphate + ADP (R07127, EC 2.7.1.53). Catalysed by L-xylulokinase: lyx (PANA5342_4053).

Name of this pathway: Ascorbate and aldarate metabolism - Pantoea ananatis LMG 5342
KEGG pathway plf00053
Class: Metabolism > Carbohydrate metabolism

Modules complete in this genome
- UDP-GlcA/GalA biosynthesis, UDP-Glc => UDP-GlcA => UDP-GalA (M00999)
